Methylobacterium_sp__Leaf85_SEED_model (roschlec/phdproject): Exchange and demand reactions
Organism: Methylobacterium sp. Leaf85
119 reactions.

Boundary reactions, extracellular_0, both ways: H+; Adenosine; Fumarate; Nitrite; Succinate; L-methionine R-oxide; D-Lactate; Na+; L-Malate; Pb; L-alanylglycine; Deoxyuridine; ala-L-Thr-L; PPi; ala-L-glu-L; Salicin; Cd2+; Cbl; Inosine; GLUM; D-Fructose; H2O; Cytidine; Cu2+; L-Leucine; Thymidine; D-Mannitol; Cys-Gly; (R)-3-Hydroxybutanoate; NH3; L-Arginine; Ornithine; hexanesulfonate; Malonate; Maltose; Gly-Met; Phosphate; L-Methionine; Deoxyadenosine; Zn2+; Uridine; ala-L-asp-L; Deoxycytidine; Sucrose; ethanesulfonate; Dulcose; Taurine; Gly-Phe; Spermidine; Ferrichrome; D-Methionine; N-Acetyl-D-glucosamine; Gly-Cys; Ursin; Deoxyguanosine; Putrescine; XAN; Gly-Gln; Phenylpropanoate; Deoxyinosine; Sorbitol; Vitamin B12r; L-Aspartate; Mg; K+; D-Mannose; Acetoacetate; Butyrate; L-Lactate; Arsenate; L-Glutamate; Isethionate; butanesulfonate; BET; Gly-Tyr; Sulfate; fe3; L-Proline; Mn2+; Co2+; L-Methionine S-oxide; Cl-; Hg2+; Ala-Leu; Nitrate; Aminoethanol; L-Cysteate; gly-asp-L; D-Glucose; MOPS; TRHL; Sulfoacetate; gly-pro-L; H2S2O3; Gly-Leu; L-Isoleucine; O2; Vitamin B12; gly-glu-L; methanesulfonate; Ala-Gln; Uracil; Arsenite; L-Glutamine; met-L-ala-L; L-Valine; gly-asn-L; Ala-His; L-Lysine; CO2; Folate; Myristic acid; Menaquinone 7; Ca2+; ddca; ocdca; Thiamine phosphate.
Boundary reactions, cytosol_0, both ways: glycogen(n-1); Biomass.